Steroid degradation in Xanthomonas campestris pv. campestris (strain 8004)
Subsystem of Path2Models BMID000000141942, a genome-scale metabolic model of Xanthomonas campestris pv. campestris (strain 8004). It holds 8 reactions and 3 genes.
The model assigns no subsystems; reactions are grouped by the KEGG pathway of their KEGG reaction, so a group may be only a fragment of its pathway. Arrows are two-way because the pipeline did not curate directions.

1. 3-Oxo-5alpha-steroid:(acceptor) delta4-oxidoreductase (MNXR59290_i), EC 1.3.99.5
   5alpha-androstane-3,17-dione + an oxidized electron acceptor <-> androstenedione + AH2  (intracellular)
   Genes: MetaCyc_GCQG_1999_MONOMER

2. androstenedione:acceptor Delta1-oxidoreductase (MNXR58216_i), EC 1.3.99.4
   androstenedione + an oxidized electron acceptor <-> AH2 + androsta-1,4-diene-3,17-dione  (intracellular)

3. androsta-1,4-diene-3,17-dione,NADH:oxygen oxidoreductase (9alpha-hydroxylating) (MNXR19062_i), EC 1.14.13.142
   H2O + 9alpha-hydroxyandrosta-1,4-diene-3,17-dione + NAD(+) <-> H(+) + NADH(2-) + androsta-1,4-diene-3,17-dione + dioxygen  (intracellular)
   Genes: MetaCyc_GCQG_304_MONOMER

4. 3,4-Dihydroxy-9,10-secoandrosta-1,3,5(10)-triene-9,17-dione:oxygen 4,5-oxidoreductase (decyclizing) (MNXR56775_i), EC 1.13.11.25
   H(+) + 3-Hydroxy-5,9,17-trioxo-4,5:9,10-disecoandrosta-1(10),2-dien-4-oate <-> 3,4-dihydroxy-9,10-secoandrosta-1,3,5(10)-triene-9,17-dione + dioxygen  (intracellular)

5. 3-hydroxy-9,10-secoandrosta-1,3,5(10)-triene-9,17-dione,FMNH2:oxygen oxidoreductase (MNXR61233_i), EC 1.14.14.12
   H(+) + H2O + 3,4-dihydroxy-9,10-secoandrosta-1,3,5(10)-triene-9,17-dione + flavin mononucleotide <-> FMNH2 + dioxygen + 3-hydroxy-9,10-secoandrosta-1,3,5(10)-triene-9,17-dione  (intracellular)

6. R09885 (MNXR19078_i)
   3-hydroxy-9,10-secoandrosta-1,3,5(10)-triene-9,17-dione <-> 9alpha-hydroxyandrosta-1,4-diene-3,17-dione  (intracellular)

7. Testosterone:NADP+ 17-oxidoreductase (MNXR3030_i), EC 1.1.1.239, 1.1.1.51, 1.1.1.62, 1.1.1.63, 1.1.1.64
   H(+) + androstenedione + NADPH <-> testosterone + NADP(+)  (intracellular)
   Genes: MetaCyc_GCQG_3731_MONOMER

8. 4,5:9,10-diseco-3-hydroxy-5,9,17-trioxoandrosta-1(10),2-diene-4-oate hydrolase ( (2Z,4Z)-2-hydroxyhexa-2,4-dienoate-forming) (MNXR61251_i), EC 3.7.1.17
   H2O + 3-Hydroxy-5,9,17-trioxo-4,5:9,10-disecoandrosta-1(10),2-dien-4-oate <-> H(+) + 2-Hydroxy-cis-hex-2,4-dienoate + 9,17-dioxo-1,2,3,4,10,19-hexanorandrostan-5-oate  (intracellular)